One subsystem of AGORA2 Escherichia coli KTE86, a genome-scale metabolic model of Escherichia coli KTE86, version 2.01: 5 reactions and 2 genes.

reaction | equation | compartment | EC | gene rule | PMID
GD1b synthase | CMP-N-acetyl-beta-neuraminate(2-) + ganglioside GM1 <-> CMP + GD1b + proton | cytosol | - | A1W5_RS20480 | -
GD2 synthase | N-Acetyl-D-galactosaminyl-1,4-beta-N-acetylneuraminyl-2,3-alpha-D- galactosyl-1,4-beta-D-glucosylceramide + CMP-N-acetyl-beta-neuraminate(2-) <-> CMP + GD2 + proton | cytosol | - | A1W5_RS20480 | -
GQ1 synthase | CMP-N-acetyl-beta-neuraminate(2-) + GT1a <-> CMP + GQ1 + proton | cytosol | - | A1W5_RS20480 | -
GT1b synthase | CMP-N-acetyl-beta-neuraminate(2-) + N-acetylneuraminosyl-D-galactosyl-N-acetyl-D-galactosaminyl-(N-acetylneuraminosyl)-D-galactosyl-D-glucosylceramide dianion <-> CMP + GT1b + proton | cytosol | - | A1W5_RS20480 | -
Sialidase, Cytosol (Neu2) | GT1b + Water -> N-acetylneuraminate + GD1b | cytosol | - | WP_000871488.1 | -

Subsystem: O-glycan degradation